One subsystem of AGORA2 Salmonella enterica subsp enterica serovar Agona str 68 U 05, a genome-scale metabolic model of Salmonella enterica subsp enterica serovar Agona str 68 U 05, version 2.01: 23 reactions and 21 genes.

1. Carbamoyl-Phosphate Synthase (Glutamine-Hydrolysing), EC 6.3.5.5
   2 ATP + L-glutamine + Water + Bicarbonate => 2 ADP + Carbamoyl phosphate + L-glutamate + 2 proton + hydrogenphosphate  (cytosol)
   Genes: 1265620.3.433_4.peg or 1265620.3.434_1.peg

2. aspartate carbamoyltransferase, EC 2.1.3.2
   L-aspartate + Carbamoyl phosphate => N-Carbamoyl-L-aspartate + proton + hydrogenphosphate  (cytosol)
   Genes: 1265620.3.4533_5.peg

3. Dihydroorotase, EC 3.5.2.3
   (S)-dihydroorotate + Water <=> N-Carbamoyl-L-aspartate + proton  (cytosol)
   Genes: 1265620.3.3132_6.peg

4. CTP Synthase (Glutamine), EC 6.3.4.2
   ATP + L-glutamine + Water + UTP => ADP + CTP + L-glutamate + 2 proton + hydrogenphosphate  (cytosol)
   Genes: 1265620.3.142_19.peg

5. dihydoorotic acid dehydrogenase (quinone8), EC 1.3.5.2
   (S)-dihydroorotate + Ubiquinone-8 => Orotate + Ubiquinol-8  (cytosol)
   Genes: 1265620.3.2875_12.peg

6. Orotidine-5-phosphate pyrophosphate phosphoribosyltransferase, EC 2.4.2.10
   Orotate + 5-Phospho-alpha-D-ribose 1-diphosphate => Orotidine 5-phosphate + Diphosphate  (cytosol)
   Genes: 1265620.3.1530_13.peg

7. Orotidine-5-Phosphate Decarboxylase, EC 4.1.1.23
   proton + Orotidine 5-phosphate => Carbon dioxide + UMP  (cytosol)
   Genes: 1265620.3.2601_14.peg

8. dihydroorotic acid (menaquinone-8), EC 1.3.5.2
   (S)-dihydroorotate + Menaquinone 8 => Menaquinol 8 + Orotate  (cytosol)
   Genes: 1265620.3.2875_12.peg

9. Uridine Kinase (ATP:Uridine), EC 2.7.1.213, 2.7.1.48
   ATP + Uridine => ADP + proton + UMP  (cytosol)
   Genes: SA68_RS21200 or WP_000132082.1 or (WP_000806795.1 or SA68_RS07735)

10. cytidine kinase (dCTP:Cytidine), EC 2.7.1.48
   Cytidine + dCTP => CMP + dCDP + proton  (cytosol)
   Genes: SA68_RS21200 or (WP_000806795.1 or SA68_RS07735)

11. cytidine kinase (dUTP:Cytidine), EC 2.7.1.48
   Cytidine + dUTP => CMP + dUDP + proton  (cytosol)
   Genes: SA68_RS21200 or (WP_000806795.1 or SA68_RS07735)

12. cytidine kinase (dATP:Cytidine), EC 2.7.1.48
   Cytidine + dATP => CMP + dADP + proton  (cytosol)
   Genes: SA68_RS21200 or (SA68_RS07735 or WP_000806795.1)

13. cytidine kinase (dGTP:Cytidine), EC 2.7.1.48
   Cytidine + dGTP => CMP + dGDP + proton  (cytosol)
   Genes: SA68_RS21200 or (SA68_RS07735 or WP_000806795.1)

14. cytidine kinase (dTTP:Cytidine), EC 2.7.1.48
   Cytidine + dTTP => CMP + dTDP + proton  (cytosol)
   Genes: SA68_RS21200 or (WP_000806795.1 or SA68_RS07735)

15. uridine kinase (GTP:Uridine), EC 2.7.1.48
   GTP + Uridine => GDP + proton + UMP  (cytosol)
   Genes: SA68_RS21200 or WP_000132082.1 or (SA68_RS07735 or WP_000806795.1)

16. uridine kinase (ITP:Uridine), EC 2.7.1.48
   ITP(3-) + Uridine => proton + IDP(3-) + UMP  (cytosol)
   Genes: SA68_RS21200 or WP_000132082.1 or (SA68_RS07735 or WP_000806795.1)

17. uridine kinase (UTP:Uridine), EC 2.7.1.48
   Uridine + UTP => proton + UDP + UMP  (cytosol)
   Genes: SA68_RS21200 or (WP_000806795.1 or SA68_RS07735)

18. uridine kinase (dCTP:Uridine), EC 2.7.1.48
   dCTP + Uridine => dCDP + proton + UMP  (cytosol)
   Genes: SA68_RS21200 or (SA68_RS07735 or WP_000806795.1)

19. uridine kinase (dUTP:Uridine), EC 2.7.1.48
   dUTP + Uridine => dUDP + proton + UMP  (cytosol)
   Genes: SA68_RS21200 or (SA68_RS07735 or WP_000806795.1)

20. uridine kinase (dATP:Uridine), EC 2.7.1.48
   dATP + Uridine => dADP + proton + UMP  (cytosol)
   Genes: SA68_RS21200 or (WP_000806795.1 or SA68_RS07735)

21. uridine kinase (dGTP:Uridine), EC 2.7.1.48
   dGTP + Uridine => dGDP + proton + UMP  (cytosol)
   Genes: SA68_RS21200 or (SA68_RS07735 or WP_000806795.1)

22. uridine kinase (dTTP:Uridine), EC 2.7.1.48
   dTTP + Uridine => dTDP + proton + UMP  (cytosol)
   Genes: SA68_RS21200 or (SA68_RS07735 or WP_000806795.1)

23. yUMP synthetase, EC 4.2.1.70
   alpha-D-Ribose 5-phosphate + uracil <=> Water + Pseudouridine 5-phosphate  (cytosol)
   Genes: (SA68_RS22095 and SA68_RS14140) or ((SA68_RS18030 or WP_000079130.1) and SA68_RS09000 and SA68_RS18595 and SA68_RS20670 and SA68_RS20920 and SA68_RS25575)

Subsystem: Pyrimidine synthesis